One subsystem of bin1.mdl (vicru93/Community-scale-metabolic-modelling-in-AD), a genome-scale metabolic model of an organism or community that the file does not name: 3 reactions and 3 genes.
The model file names no subsystems; reactions are grouped by the subsystem or pathway that their identifiers have in BiGG, VMH, KEGG or MetaCyc, so a group may be only a fragment of its pathway.

1. Potassium uptake, EC 1.A.1.-.-
   K+ [cytosol] -> K+ [extracellular space]
   Genes: bin1.fa_assembly.RAST.CDS.631

2. chloride (Cl-1) transport via diffusion (extracellular to periplasm)
   Cl- [extracellular space] <-> Cl- [cytosol]
   Genes: bin1.fa_assembly.RAST.CDS.1439 and bin1.fa_assembly.RAST.CDS.1439_mRNA

3. sulfite transport via diffusion (extracellular to periplasm)
   Sulfite [cytosol] <-> Sulfite [extracellular space]

Subsystem: Transport, Outer Membrane Porin